Steroid biosynthesis in Pseudomonas putida KT2440
Subsystem of MD3 (SystemsBioinformatics/pub-data), a genome-scale metabolic model of Pseudomonas putida KT2440. It holds 10 reactions and 9 genes.

1. 1-deoxy-D-xylulose 5-phosphate synthase, EC 2.2.1.7
   Glyceraldehyde 3-phosphate + H+ + Pyruvate -> CO2 + 1-deoxy-D-xylulose 5-phosphate  (cytosol)
   Genes: PP_0527

2. 1-deoxy-D-xylulose reductoisomerase, EC 1.1.1.267
   1-deoxy-D-xylulose 5-phosphate + H+ + NADPH -> 2-C-methyl-D-erythritol 4-phosphate + NADP+  (cytosol)
   Genes: PP_1597

3. 2-C-methyl-D-erythritol 4-phosphate cytidylyltransferase, EC 2.7.7.60
   2-C-methyl-D-erythritol 4-phosphate + CTP + H+ -> 4-(cytidine 5'-diphospho)-2-C-methyl-D-erythritol + Diphosphate  (cytosol)
   Genes: PP_1614

4. 4-(cytidine 5'-diphospho)-2-C-methyl-D-erythritol kinase, EC 2.7.1.148
   4-(cytidine 5'-diphospho)-2-C-methyl-D-erythritol + ATP -> 2-phospho-4-(cytidine 5'-diphospho)-2-C-methyl-D-erythritol + ADP + H+  (cytosol)
   Genes: PP_0723

5. 2-C-methyl-D-erythritol 2,4-cyclodiphosphate synthase, EC 4.6.1.12
   2-phospho-4-(cytidine 5'-diphospho)-2-C-methyl-D-erythritol -> 2-C-methyl-D-erythritol 2,4-cyclodiphosphate + CMP  (cytosol)
   Genes: PP_1618

6. 2C-methyl-D-erythritol 2,4 cyclodiphosphate dehydratase
   2-C-methyl-D-erythritol 2,4-cyclodiphosphate + H+ -> 1-hydroxy-2-methyl-2-(E)-butenyl 4-diphosphate + H2O  (cytosol)
   Genes: PP_0853

7. 1-hydroxy-2-methyl-2-(E)-butenyl 4-diphosphate reductase (ipdp), EC 1.17.1.2
   1-hydroxy-2-methyl-2-(E)-butenyl 4-diphosphate + H+ + NADH -> H2O + Isopentenyl diphosphate + NAD+  (cytosol)
   Genes: PP_0606

8. Dimethylallyltranstransferase, EC 2.5.1.1
   Dimethylallyl diphosphate + Isopentenyl diphosphate -> Geranyl diphosphate + Diphosphate  (cytosol)
   Genes: PP_0528

9. Geranyltranstransferase, EC 2.5.1.10
   Geranyl diphosphate + Isopentenyl diphosphate -> Farnesyl diphosphate + Diphosphate  (cytosol)
   Genes: PP_0528

10. Isopentenyl-diphosphate D-isomerase, EC 5.3.3.2
   Isopentenyl diphosphate <-> Dimethylallyl diphosphate  (cytosol)
   Genes: PP_0565

Genes: PP_0723, PP_0528, PP_1597, PP_0527, PP_0565, PP_0606, PP_0853, PP_1618, PP_1614